Pathway: Metabolic pathways - Acetobacter pasteurianus IFO 3283-26 (part 1 of 6)
KEGG pathway apx01100
Organism: Acetobacter pasteurianus IFO 3283-26 (Prokaryotes > Bacteria > Alphaproteobacteria > Acetobacter)
Projected from a reference pathway through KEGG orthologs, so not all of it need apply to this organism.
Only part of this genome's gene assignments is listed here.
Class: Pathway map

## Fatty acid biosynthesis, elongation (module M00083, complete in this genome)
1) Acetyl-[acyl-carrier protein] + Malonyl-[acyl-carrier protein] <=> Acetoacetyl-[acp]. Acetyl-[acyl-carrier protein] + Malonyl-[acyl-carrier protein] <=> Acetoacetyl-[acp] + CO2 + Acyl-carrier protein (R04355, EC 2.3.1.179). Catalysed by 3-oxoacyl-[acyl-carrier-protein] synthase II: APA26_11730.
2) Acetoacetyl-[acp] <=> (3R)-3-Hydroxybutanoyl-[acyl-carrier protein]. (3R)-3-Hydroxybutanoyl-[acyl-carrier protein] + NADP+ <=> Acetoacetyl-[acp] + NADPH + H+ (R04533, EC 1.1.1.100). Catalysed by 3-oxoacyl-[acyl-carrier protein] reductase: APA26_03300, APA26_05720, APA26_11750, APA26_22030, APA26_41590.
3) (3R)-3-Hydroxybutanoyl-[acyl-carrier protein] <=> But-2-enoyl-[acyl-carrier protein]. (3R)-3-Hydroxybutanoyl-[acyl-carrier protein] <=> But-2-enoyl-[acyl-carrier protein] + H2O (R04428, EC 4.2.1.59). Catalysed by 3-hydroxyacyl-[acyl-carrier-protein] dehydratase: fabZ (APA26_06590).
4) But-2-enoyl-[acyl-carrier protein] <=> Butyryl-[acp]. Butyryl-[acp] + NAD+ <=> But-2-enoyl-[acyl-carrier protein] + NADH + H+ (R04429, EC 1.3.1.9). Catalysed by enoyl-[acyl-carrier protein] reductase I: APA26_11520; enoyl-[acyl-carrier protein] reductase II: APA26_11280. Alternatively: Butyryl-[acp] + NADP+ <=> But-2-enoyl-[acyl-carrier protein] + NADPH + H+ (R04430, EC 1.3.1.10). Catalysed by enoyl-[acyl-carrier protein] reductase I: APA26_11520.
5) Butyryl-[acp] + Malonyl-[acyl-carrier protein] <=> 3-Oxohexanoyl-[acp]. Butyryl-[acp] + Malonyl-[acyl-carrier protein] <=> 3-Oxohexanoyl-[acp] + CO2 + Acyl-carrier protein (R04952, EC 2.3.1.179). Catalysed by 3-oxoacyl-[acyl-carrier-protein] synthase II: APA26_11730.
6) 3-Oxohexanoyl-[acp] <=> (3R)-3-Hydroxyhexanoyl-[acyl-carrier protein]. (3R)-3-Hydroxyhexanoyl-[acyl-carrier protein] + NADP+ <=> 3-Oxohexanoyl-[acp] + NADPH + H+ (R04953, EC 1.1.1.100). Catalysed by 3-oxoacyl-[acyl-carrier protein] reductase: APA26_03300, APA26_05720, APA26_11750, APA26_22030, APA26_41590.
7) (3R)-3-Hydroxyhexanoyl-[acyl-carrier protein] <=> trans-Hex-2-enoyl-[acp]. (3R)-3-Hydroxyhexanoyl-[acyl-carrier protein] <=> trans-Hex-2-enoyl-[acp] + H2O (R04954, EC 4.2.1.59). Catalysed by 3-hydroxyacyl-[acyl-carrier-protein] dehydratase: fabZ.
8) trans-Hex-2-enoyl-[acp] <=> Hexanoyl-[acp]. Hexanoyl-[acp] + NAD+ <=> trans-Hex-2-enoyl-[acp] + NADH + H+ (R04955, EC 1.3.1.9). Catalysed by enoyl-[acyl-carrier protein] reductase I: APA26_11520; enoyl-[acyl-carrier protein] reductase II: APA26_11280. Alternatively: Hexanoyl-[acp] + NADP+ <=> trans-Hex-2-enoyl-[acp] + NADPH + H+ (R04956, EC 1.3.1.10). Catalysed by enoyl-[acyl-carrier protein] reductase I: APA26_11520.
9) Hexanoyl-[acp] + Malonyl-[acyl-carrier protein] <=> 3-Oxooctanoyl-[acp]. Hexanoyl-[acp] + Malonyl-[acyl-carrier protein] <=> 3-Oxooctanoyl-[acp] + CO2 + Acyl-carrier protein (R04957, EC 2.3.1.179). Catalysed by 3-oxoacyl-[acyl-carrier-protein] synthase II: APA26_11730.
10) 3-Oxooctanoyl-[acp] <=> (3R)-3-Hydroxyoctanoyl-[acyl-carrier protein]. (3R)-3-Hydroxyoctanoyl-[acyl-carrier protein] + NADP+ <=> 3-Oxooctanoyl-[acp] + NADPH + H+ (R04536, EC 1.1.1.100). Catalysed by 3-oxoacyl-[acyl-carrier protein] reductase: APA26_03300, APA26_05720, APA26_11750, APA26_22030, APA26_41590.
11) (3R)-3-Hydroxyoctanoyl-[acyl-carrier protein] <=> trans-Oct-2-enoyl-[acp]. (3R)-3-Hydroxyoctanoyl-[acyl-carrier protein] <=> trans-Oct-2-enoyl-[acp] + H2O (R04537, EC 4.2.1.59). Catalysed by 3-hydroxyacyl-[acyl-carrier-protein] dehydratase: fabZ.
12) trans-Oct-2-enoyl-[acp] <=> Octanoyl-[acp]. Octanoyl-[acp] + NAD+ <=> trans-Oct-2-enoyl-[acp] + NADH + H+ (R04958, EC 1.3.1.9). Catalysed by enoyl-[acyl-carrier protein] reductase I: APA26_11520; enoyl-[acyl-carrier protein] reductase II: APA26_11280. Alternatively: Octanoyl-[acp] + NADP+ <=> trans-Oct-2-enoyl-[acp] + NADPH + H+ (R04959, EC 1.3.1.10). Catalysed by enoyl-[acyl-carrier protein] reductase I: APA26_11520.
13) Octanoyl-[acp] + Malonyl-[acyl-carrier protein] <=> 3-Oxodecanoyl-[acp]. Octanoyl-[acp] + Malonyl-[acyl-carrier protein] <=> 3-Oxodecanoyl-[acp] + CO2 + Acyl-carrier protein (R04960, EC 2.3.1.179). Catalysed by 3-oxoacyl-[acyl-carrier-protein] synthase II: APA26_11730.
14) 3-Oxodecanoyl-[acp] <=> (3R)-3-Hydroxydecanoyl-[acyl-carrier protein]. (3R)-3-Hydroxydecanoyl-[acyl-carrier protein] + NADP+ <=> 3-Oxodecanoyl-[acp] + NADPH (R04534, EC 1.1.1.100). Catalysed by 3-oxoacyl-[acyl-carrier protein] reductase: APA26_03300, APA26_05720, APA26_11750, APA26_22030, APA26_41590.
15) (3R)-3-Hydroxydecanoyl-[acyl-carrier protein] <=> trans-Dec-2-enoyl-[acp]. (3R)-3-Hydroxydecanoyl-[acyl-carrier protein] <=> trans-Dec-2-enoyl-[acp] + H2O (R04535, EC 4.2.1.59). Catalysed by 3-hydroxyacyl-[acyl-carrier-protein] dehydratase: fabZ.
16) trans-Dec-2-enoyl-[acp] <=> Decanoyl-[acp]. Decanoyl-[acp] + NAD+ <=> trans-Dec-2-enoyl-[acp] + NADH + H+ (R04961, EC 1.3.1.9). Catalysed by enoyl-[acyl-carrier protein] reductase I: APA26_11520; enoyl-[acyl-carrier protein] reductase II: APA26_11280. Alternatively: Decanoyl-[acp] + NADP+ <=> trans-Dec-2-enoyl-[acp] + NADPH + H+ (R04962, EC 1.3.1.10). Catalysed by enoyl-[acyl-carrier protein] reductase I: APA26_11520.
17) Decanoyl-[acp] + Malonyl-[acyl-carrier protein] <=> 3-Oxododecanoyl-[acp]. Decanoyl-[acp] + Malonyl-[acyl-carrier protein] <=> 3-Oxododecanoyl-[acp] + CO2 + Acyl-carrier protein (R04963, EC 2.3.1.179). Catalysed by 3-oxoacyl-[acyl-carrier-protein] synthase II: APA26_11730.
18) 3-Oxododecanoyl-[acp] <=> (3R)-3-Hydroxydodecanoyl-[acyl-carrier protein]. (3R)-3-Hydroxydodecanoyl-[acyl-carrier protein] + NADP+ <=> 3-Oxododecanoyl-[acp] + NADPH + H+ (R04964, EC 1.1.1.100). Catalysed by 3-oxoacyl-[acyl-carrier protein] reductase: APA26_03300, APA26_05720, APA26_11750, APA26_22030, APA26_41590.
19) (3R)-3-Hydroxydodecanoyl-[acyl-carrier protein] <=> trans-Dodec-2-enoyl-[acp]. (3R)-3-Hydroxydodecanoyl-[acyl-carrier protein] <=> trans-Dodec-2-enoyl-[acp] + H2O (R04965, EC 4.2.1.59). Catalysed by 3-hydroxyacyl-[acyl-carrier-protein] dehydratase: fabZ.
20) trans-Dodec-2-enoyl-[acp] <=> Dodecanoyl-[acyl-carrier protein]. Dodecanoyl-[acyl-carrier protein] + NAD+ <=> trans-Dodec-2-enoyl-[acp] + NADH + H+ (R04724, EC 1.3.1.9). Catalysed by enoyl-[acyl-carrier protein] reductase I: APA26_11520; enoyl-[acyl-carrier protein] reductase II: APA26_11280. Alternatively: Dodecanoyl-[acyl-carrier protein] + NADP+ <=> trans-Dodec-2-enoyl-[acp] + NADPH + H+ (R04725, EC 1.3.1.10). Catalysed by enoyl-[acyl-carrier protein] reductase I: APA26_11520.
21) Dodecanoyl-[acyl-carrier protein] + Malonyl-[acyl-carrier protein] <=> 3-Oxotetradecanoyl-[acp]. Dodecanoyl-[acyl-carrier protein] + Malonyl-[acyl-carrier protein] <=> 3-Oxotetradecanoyl-[acp] + CO2 + Acyl-carrier protein (R04726, EC 2.3.1.179). Catalysed by 3-oxoacyl-[acyl-carrier-protein] synthase II: APA26_11730.
22) 3-Oxotetradecanoyl-[acp] <=> (3R)-3-Hydroxytetradecanoyl-[acyl-carrier protein]. (3R)-3-Hydroxytetradecanoyl-[acyl-carrier protein] + NADP+ <=> 3-Oxotetradecanoyl-[acp] + NADPH + H+ (R04566, EC 1.1.1.100). Catalysed by 3-oxoacyl-[acyl-carrier protein] reductase: APA26_03300, APA26_05720, APA26_11750, APA26_22030, APA26_41590.
23) (3R)-3-Hydroxytetradecanoyl-[acyl-carrier protein] <=> trans-Tetradec-2-enoyl-[acp]. (3R)-3-Hydroxytetradecanoyl-[acyl-carrier protein] <=> trans-Tetradec-2-enoyl-[acp] + H2O (R04568, EC 4.2.1.59). Catalysed by 3-hydroxyacyl-[acyl-carrier-protein] dehydratase: fabZ.
24) trans-Tetradec-2-enoyl-[acp] <=> Tetradecanoyl-[acp]. Tetradecanoyl-[acp] + NAD+ <=> trans-Tetradec-2-enoyl-[acp] + NADH + H+ (R04966, EC 1.3.1.9). Catalysed by enoyl-[acyl-carrier protein] reductase I: APA26_11520; enoyl-[acyl-carrier protein] reductase II: APA26_11280. Alternatively: Tetradecanoyl-[acp] + NADP+ <=> trans-Tetradec-2-enoyl-[acp] + NADPH + H+ (R04967, EC 1.3.1.10). Catalysed by enoyl-[acyl-carrier protein] reductase I: APA26_11520.
25) Tetradecanoyl-[acp] + Malonyl-[acyl-carrier protein] <=> 3-Oxohexadecanoyl-[acp]. Tetradecanoyl-[acp] + Malonyl-[acyl-carrier protein] <=> 3-Oxohexadecanoyl-[acp] + CO2 + Acyl-carrier protein (R04968, EC 2.3.1.179). Catalysed by 3-oxoacyl-[acyl-carrier-protein] synthase II: APA26_11730.
26) 3-Oxohexadecanoyl-[acp] <=> (3R)-3-Hydroxypalmitoyl-[acyl-carrier protein]. (3R)-3-Hydroxypalmitoyl-[acyl-carrier protein] + NADP+ <=> 3-Oxohexadecanoyl-[acp] + NADPH + H+ (R04543, EC 1.1.1.100). Catalysed by 3-oxoacyl-[acyl-carrier protein] reductase: APA26_03300, APA26_05720, APA26_11750, APA26_22030, APA26_41590.
27) (3R)-3-Hydroxypalmitoyl-[acyl-carrier protein] <=> trans-Hexadec-2-enoyl-[acp]. (3R)-3-Hydroxypalmitoyl-[acyl-carrier protein] <=> trans-Hexadec-2-enoyl-[acp] + H2O (R04544, EC 4.2.1.59). Catalysed by 3-hydroxyacyl-[acyl-carrier-protein] dehydratase: fabZ.
28) trans-Hexadec-2-enoyl-[acp] <=> Hexadecanoyl-[acp]. Hexadecanoyl-[acp] + NAD+ <=> trans-Hexadec-2-enoyl-[acp] + NADH + H+ (R04969, EC 1.3.1.9). Catalysed by enoyl-[acyl-carrier protein] reductase I: APA26_11520; enoyl-[acyl-carrier protein] reductase II: APA26_11280. Alternatively: Hexadecanoyl-[acp] + NADP+ <=> trans-Hexadec-2-enoyl-[acp] + NADPH + H+ (R04970, EC 1.3.1.10). Catalysed by enoyl-[acyl-carrier protein] reductase I: APA26_11520.

## Pentose phosphate pathway (Pentose phosphate cycle) (module M00004, complete in this genome)
1) beta-D-Glucose 6-phosphate <=> D-Glucono-1,5-lactone 6-phosphate. beta-D-Glucose 6-phosphate + NADP+ <=> D-Glucono-1,5-lactone 6-phosphate + NADPH + H+ (R02736, EC 1.1.1.363, 1.1.1.49). Catalysed by glucose-6-phosphate 1-dehydrogenase: APA26_18870. Alternatively: beta-D-Glucose 6-phosphate + NAD+ <=> D-Glucono-1,5-lactone 6-phosphate + NADH + H+ (R10907, EC 1.1.1.363). Catalysed by glucose-6-phosphate 1-dehydrogenase: APA26_18870.
2) D-Glucono-1,5-lactone 6-phosphate <=> 6-Phospho-D-gluconate. D-Glucono-1,5-lactone 6-phosphate + H2O <=> 6-Phospho-D-gluconate (R02035, EC 3.1.1.31). Catalysed by 6-phosphogluconolactonase: APA26_23150; 6-phosphogluconolactonase: APA26_11250.
3) 6-Phospho-D-gluconate <=> D-Ribulose 5-phosphate. 6-Phospho-D-gluconate + NADP+ <=> D-Ribulose 5-phosphate + CO2 + NADPH + H+ (R01528, EC 1.1.1.44). Catalysed by 6-phosphogluconate dehydrogenase: APA26_23130. Alternatively: 6-Phospho-D-gluconate + NAD+ <=> D-Ribulose 5-phosphate + CO2 + NADH + H+ (R10221, EC 1.1.1.343). Catalysed by 6-phosphogluconate dehydrogenase: APA26_23130.
4) D-Ribulose 5-phosphate <=> D-Xylulose 5-phosphate (R01529, EC 5.1.3.1). Catalysed by ribulose-phosphate 3-epimerase: APA26_08750.
5) From the product of step 3: D-Ribulose 5-phosphate <=> D-Ribose 5-phosphate. D-Ribose 5-phosphate <=> D-Ribulose 5-phosphate (R01056, EC 5.3.1.6). Catalysed by ribose 5-phosphate isomerase A: APA26_23160.
6) D-Ribose 5-phosphate + D-Xylulose 5-phosphate <=> Sedoheptulose 7-phosphate + D-Glyceraldehyde 3-phosphate. Sedoheptulose 7-phosphate + D-Glyceraldehyde 3-phosphate <=> D-Ribose 5-phosphate + D-Xylulose 5-phosphate (R01641, EC 2.2.1.1). Catalysed by transketolase: APA26_00390, APA26_23110.
7) Sedoheptulose 7-phosphate + D-Glyceraldehyde 3-phosphate <=> D-Erythrose 4-phosphate + D-Fructose 6-phosphate (R08575, EC 2.2.1.2). Catalysed by transaldolase / glucose-6-phosphate isomerase: APA26_23120.
8) D-Erythrose 4-phosphate + D-Xylulose 5-phosphate <=> D-Fructose 6-phosphate + D-Glyceraldehyde 3-phosphate. D-Fructose 6-phosphate + D-Glyceraldehyde 3-phosphate <=> D-Erythrose 4-phosphate + D-Xylulose 5-phosphate (R01067, EC 2.2.1.1). Catalysed by transketolase: APA26_00390, APA26_23110.
9) D-Fructose 6-phosphate <=> alpha-D-Glucose 6-phosphate. alpha-D-Glucose 6-phosphate <=> D-Fructose 6-phosphate (R13199, EC 5.3.1.9). Catalysed by transaldolase / glucose-6-phosphate isomerase: APA26_23120.
10) alpha-D-Glucose 6-phosphate <=> beta-D-Glucose 6-phosphate (R02739, EC 5.3.1.9). Catalysed by transaldolase / glucose-6-phosphate isomerase: APA26_23120.

## Valine/isoleucine biosynthesis, pyruvate => valine / 2-oxobutanoate => isoleucine (module M00019, complete in this genome)
1) Pyruvate <=> (S)-2-Acetolactate. (S)-2-Acetolactate + CO2 <=> 2 Pyruvate (R00226, EC 2.2.1.6). Catalysed by acetolactate synthase I/II/III large subunit: APA26_03810, APA26_19270; acetolactate synthase I/III small subunit: APA26_19260.
2) (S)-2-Acetolactate <=> 3-Hydroxy-3-methyl-2-oxobutanoic acid (R05071, EC 1.1.1.86). Catalysed by ketol-acid reductoisomerase: APA26_19250.
3) 3-Hydroxy-3-methyl-2-oxobutanoic acid => (R)-2,3-Dihydroxy-3-methylbutanoate. (R)-2,3-Dihydroxy-3-methylbutanoate + NADP+ <=> 3-Hydroxy-3-methyl-2-oxobutanoic acid + NADPH + H+ (R04440, EC 1.1.1.86). Catalysed by ketol-acid reductoisomerase: APA26_19250.
- Alternative to steps 2-3: (S)-2-Acetolactate => (R)-2,3-Dihydroxy-3-methylbutanoate. (R)-2,3-Dihydroxy-3-methylbutanoate + NADP+ <=> (S)-2-Acetolactate + NADPH + H+ (R04439, EC 1.1.1.86). Catalysed by ketol-acid reductoisomerase: APA26_19250.
4) (R)-2,3-Dihydroxy-3-methylbutanoate <=> 3-Methyl-2-oxobutanoic acid. (R)-2,3-Dihydroxy-3-methylbutanoate <=> 3-Methyl-2-oxobutanoic acid + H2O (R04441, EC 4.2.1.9). Catalysed by dihydroxy-acid dehydratase: APA26_24800.
5) 3-Methyl-2-oxobutanoic acid <=> L-Valine. L-Valine + 2-Oxoglutarate <=> 3-Methyl-2-oxobutanoic acid + L-Glutamate (R01214, EC 2.6.1.42). Catalysed by branched-chain amino acid aminotransferase: APA26_19460, APA26_21420.
6) New starting compound: 2-Oxobutanoate <=> (S)-2-Aceto-2-hydroxybutanoate. Pyruvate + 2-Oxobutanoate <=> (S)-2-Aceto-2-hydroxybutanoate + CO2 (R08648, EC 2.2.1.6). Catalysed by acetolactate synthase I/II/III large subunit: APA26_03810, APA26_19270; acetolactate synthase I/III small subunit: APA26_19260.
7) (S)-2-Aceto-2-hydroxybutanoate <=> (R)-3-Hydroxy-3-methyl-2-oxopentanoate (R05069, EC 1.1.1.86). Catalysed by ketol-acid reductoisomerase: APA26_19250.
8) (R)-3-Hydroxy-3-methyl-2-oxopentanoate => (R)-2,3-Dihydroxy-3-methylpentanoate. (R)-2,3-Dihydroxy-3-methylpentanoate + NADP+ <=> (R)-3-Hydroxy-3-methyl-2-oxopentanoate + NADPH + H+ (R05068, EC 1.1.1.86). Catalysed by ketol-acid reductoisomerase: APA26_19250.
9) (R)-2,3-Dihydroxy-3-methylpentanoate <=> (S)-3-Methyl-2-oxopentanoic acid. (R)-2,3-Dihydroxy-3-methylpentanoate <=> (S)-3-Methyl-2-oxopentanoic acid + H2O (R05070, EC 4.2.1.9). Catalysed by dihydroxy-acid dehydratase: APA26_24800.
10) (S)-3-Methyl-2-oxopentanoic acid <=> L-Isoleucine. L-Isoleucine + 2-Oxoglutarate <=> (S)-3-Methyl-2-oxopentanoic acid + L-Glutamate (R02199, EC 2.6.1.42). Catalysed by branched-chain amino acid aminotransferase: APA26_19460, APA26_21420.

## De novo purine biosynthesis, PRPP + glutamine => IMP (module M00048, complete in this genome)
1) 5-Phospho-alpha-D-ribose 1-diphosphate + L-Glutamine <=> 5-Phosphoribosylamine. 5-Phosphoribosylamine + Diphosphate + L-Glutamate <=> L-Glutamine + 5-Phospho-alpha-D-ribose 1-diphosphate + H2O (R01072, EC 2.4.2.14). Catalysed by amidophosphoribosyltransferase: APA26_24520.
2) 5-Phosphoribosylamine <=> 5'-Phosphoribosylglycinamide. ATP + 5-Phosphoribosylamine + Glycine <=> ADP + Orthophosphate + 5'-Phosphoribosylglycinamide (R04144, EC 6.3.4.13). Catalysed by phosphoribosylamine---glycine ligase: APA26_00190.
3) 5'-Phosphoribosylglycinamide <=> 5'-Phosphoribosyl-N-formylglycinamide. 10-Formyltetrahydrofolate + 5'-Phosphoribosylglycinamide <=> Tetrahydrofolate + 5'-Phosphoribosyl-N-formylglycinamide (R04325, EC 2.1.2.2). Catalysed by phosphoribosylglycinamide formyltransferase 1: APA26_08770.
4) 5'-Phosphoribosyl-N-formylglycinamide <=> 2-(Formamido)-N1-(5'-phosphoribosyl)acetamidine. ATP + 5'-Phosphoribosyl-N-formylglycinamide + L-Glutamine + H2O <=> ADP + Orthophosphate + 2-(Formamido)-N1-(5'-phosphoribosyl)acetamidine + L-Glutamate (R04463, EC 6.3.5.3). Catalysed by phosphoribosylformylglycinamidine synthase subunit PurS: purS (APA26_12050); phosphoribosylformylglycinamidine synthase subunit PurQ / glutaminase: APA26_12030; phosphoribosylformylglycinamidine synthase subunit PurL: APA26_12020.
5) 2-(Formamido)-N1-(5'-phosphoribosyl)acetamidine <=> Aminoimidazole ribotide. ATP + 2-(Formamido)-N1-(5'-phosphoribosyl)acetamidine <=> ADP + Orthophosphate + Aminoimidazole ribotide (R04208, EC 6.3.3.1). Catalysed by phosphoribosylformylglycinamidine cyclo-ligase: APA26_08780.
6) Aminoimidazole ribotide <=> 5-Carboxyamino-1-(5-phospho-D-ribosyl)imidazole. ATP + Aminoimidazole ribotide + HCO3- <=> ADP + Orthophosphate + 5-Carboxyamino-1-(5-phospho-D-ribosyl)imidazole (R07404, EC 6.3.4.18). Catalysed by 5-(carboxyamino)imidazole ribonucleotide synthase: APA26_10480.
7) 5-Carboxyamino-1-(5-phospho-D-ribosyl)imidazole <=> 1-(5-Phospho-D-ribosyl)-5-amino-4-imidazolecarboxylate (R07405, EC 5.4.99.18). Catalysed by 5-(carboxyamino)imidazole ribonucleotide mutase: APA26_10490.
8) 1-(5-Phospho-D-ribosyl)-5-amino-4-imidazolecarboxylate <=> 1-(5'-Phosphoribosyl)-5-amino-4-(N-succinocarboxamide)-imidazole. ATP + 1-(5-Phospho-D-ribosyl)-5-amino-4-imidazolecarboxylate + L-Aspartate <=> ADP + Orthophosphate + 1-(5'-Phosphoribosyl)-5-amino-4-(N-succinocarboxamide)-imidazole (R04591, EC 6.3.2.6). Catalysed by phosphoribosylaminoimidazole-succinocarboxamide synthase: APA26_12060.
9) 1-(5'-Phosphoribosyl)-5-amino-4-(N-succinocarboxamide)-imidazole <=> 1-(5'-Phosphoribosyl)-5-amino-4-imidazolecarboxamide. 1-(5'-Phosphoribosyl)-5-amino-4-(N-succinocarboxamide)-imidazole <=> Fumarate + 1-(5'-Phosphoribosyl)-5-amino-4-imidazolecarboxamide (R04559, EC 4.3.2.2). Catalysed by adenylosuccinate lyase: APA26_12070.
10) 1-(5'-Phosphoribosyl)-5-amino-4-imidazolecarboxamide <=> 1-(5'-Phosphoribosyl)-5-formamido-4-imidazolecarboxamide. 10-Formyltetrahydrofolate + 1-(5'-Phosphoribosyl)-5-amino-4-imidazolecarboxamide <=> Tetrahydrofolate + 1-(5'-Phosphoribosyl)-5-formamido-4-imidazolecarboxamide (R04560, EC 2.1.2.3). Catalysed by phosphoribosylaminoimidazolecarboxamide formyltransferase / IMP cyclohydrolase: APA26_02950.
11) 1-(5'-Phosphoribosyl)-5-formamido-4-imidazolecarboxamide <=> IMP. IMP + H2O <=> 1-(5'-Phosphoribosyl)-5-formamido-4-imidazolecarboxamide (R01127, EC 3.5.4.10). Catalysed by phosphoribosylaminoimidazolecarboxamide formyltransferase / IMP cyclohydrolase: APA26_02950.

## Histidine biosynthesis, PRPP => histidine (module M00026, complete in this genome)
1) 5-Phospho-alpha-D-ribose 1-diphosphate <=> 1-(5-Phospho-D-ribosyl)-ATP. 1-(5-Phospho-D-ribosyl)-ATP + Diphosphate <=> ATP + 5-Phospho-alpha-D-ribose 1-diphosphate (R01071, EC 2.4.2.17). Catalysed by ATP phosphoribosyltransferase: APA26_19880; ATP phosphoribosyltransferase regulatory subunit: APA26_03150.
2) 1-(5-Phospho-D-ribosyl)-ATP <=> Phosphoribosyl-AMP. 1-(5-Phospho-D-ribosyl)-ATP + H2O <=> Phosphoribosyl-AMP + Diphosphate (R04035, EC 3.6.1.31). Catalysed by phosphoribosyl-ATP pyrophosphohydrolase: APA26_26560.
3) Phosphoribosyl-AMP <=> 5-(5-Phospho-D-ribosylaminoformimino)-1-(5-phosphoribosyl)-imidazole-4-carboxamide. Phosphoribosyl-AMP + H2O <=> 5-(5-Phospho-D-ribosylaminoformimino)-1-(5-phosphoribosyl)-imidazole-4-carboxamide (R04037, EC 3.5.4.19). Catalysed by phosphoribosyl-AMP cyclohydrolase: APA26_17380.
4) 5-(5-Phospho-D-ribosylaminoformimino)-1-(5-phosphoribosyl)-imidazole-4-carboxamide <=> N-(5'-Phospho-D-1'-ribulosylformimino)-5-amino-1-(5''-phospho-D-ribosyl)-4-imidazolecarboxamide (R04640, EC 5.3.1.16). Catalysed by phosphoribosylformimino-5-aminoimidazole carboxamide ribotide isomerase: hisA (APA26_26540).
5) N-(5'-Phospho-D-1'-ribulosylformimino)-5-amino-1-(5''-phospho-D-ribosyl)-4-imidazolecarboxamide <=> D-erythro-1-(Imidazol-4-yl)glycerol 3-phosphate. N-(5'-Phospho-D-1'-ribulosylformimino)-5-amino-1-(5''-phospho-D-ribosyl)-4-imidazolecarboxamide + L-Glutamine <=> D-erythro-1-(Imidazol-4-yl)glycerol 3-phosphate + 1-(5'-Phosphoribosyl)-5-amino-4-imidazolecarboxamide + L-Glutamate (R04558, EC 4.3.2.10). Catalysed by imidazole glycerol-phosphate synthase subunit HisF: hisF (APA26_26550); imidazole glycerol-phosphate synthase subunit HisH: APA26_26530.
6) D-erythro-1-(Imidazol-4-yl)glycerol 3-phosphate <=> 3-(Imidazol-4-yl)-2-oxopropyl phosphate. D-erythro-1-(Imidazol-4-yl)glycerol 3-phosphate <=> 3-(Imidazol-4-yl)-2-oxopropyl phosphate + H2O (R03457, EC 4.2.1.19). Catalysed by imidazoleglycerol-phosphate dehydratase: APA26_26520.
7) 3-(Imidazol-4-yl)-2-oxopropyl phosphate <=> L-Histidinol phosphate. L-Histidinol phosphate + 2-Oxoglutarate <=> 3-(Imidazol-4-yl)-2-oxopropyl phosphate + L-Glutamate (R03243, EC 2.6.1.9). Catalysed by histidinol-phosphate aminotransferase: APA26_23090.
8) L-Histidinol phosphate <=> L-Histidinol. L-Histidinol phosphate + H2O <=> L-Histidinol + Orthophosphate (R03013, EC 3.1.3.15). Catalysed by histidinol-phosphatase: APA26_11900.
9) L-Histidinol <=> L-Histidinal. L-Histidinol + NAD+ <=> L-Histidinal + NADH + H+ (R03012, EC 1.1.1.23). Catalysed by histidinol dehydrogenase: APA26_19890.
10) L-Histidinal <=> L-Histidine. L-Histidinal + H2O + NAD+ <=> L-Histidine + NADH + H+ (R01163, EC 1.1.1.23). Catalysed by histidinol dehydrogenase: APA26_19890.

## Lysine biosynthesis, succinyl-DAP pathway, aspartate => lysine (module M00016, complete in this genome)
1) L-Aspartate <=> 4-Phospho-L-aspartate. ATP + L-Aspartate <=> ADP + 4-Phospho-L-aspartate (R00480, EC 2.7.2.4). Catalysed by aspartate kinase: APA26_11270.
2) 4-Phospho-L-aspartate <=> L-Aspartate 4-semialdehyde. L-Aspartate 4-semialdehyde + Orthophosphate + NADP+ <=> 4-Phospho-L-aspartate + NADPH + H+ (R02291, EC 1.2.1.11). Catalysed by aspartate-semialdehyde dehydrogenase: APA26_00300.
3) L-Aspartate 4-semialdehyde <=> (2S,4S)-4-Hydroxy-2,3,4,5-tetrahydrodipicolinate. L-Aspartate 4-semialdehyde + Pyruvate <=> (2S,4S)-4-Hydroxy-2,3,4,5-tetrahydrodipicolinate + H2O (R10147, EC 4.3.3.7). Catalysed by 4-hydroxy-tetrahydrodipicolinate synthase: APA26_11860.
4) (2S,4S)-4-Hydroxy-2,3,4,5-tetrahydrodipicolinate <=> 2,3,4,5-Tetrahydrodipicolinate. 2,3,4,5-Tetrahydrodipicolinate + NAD+ + H2O <=> (2S,4S)-4-Hydroxy-2,3,4,5-tetrahydrodipicolinate + NADH + H+ (R04198, EC 1.17.1.8). Catalysed by 4-hydroxy-tetrahydrodipicolinate reductase: APA26_02920. Alternatively: 2,3,4,5-Tetrahydrodipicolinate + NADP+ + H2O <=> (2S,4S)-4-Hydroxy-2,3,4,5-tetrahydrodipicolinate + NADPH + H+ (R04199, EC 1.17.1.8). Catalysed by 4-hydroxy-tetrahydrodipicolinate reductase: APA26_02920.
5) 2,3,4,5-Tetrahydrodipicolinate <=> N-Succinyl-2-L-amino-6-oxoheptanedioate. Succinyl-CoA + 2,3,4,5-Tetrahydrodipicolinate + H2O <=> CoA + N-Succinyl-2-L-amino-6-oxoheptanedioate (R04365, EC 2.3.1.117). Catalysed by 2,3,4,5-tetrahydropyridine-2,6-dicarboxylate N-succinyltransferase: APA26_06690.
6) N-Succinyl-2-L-amino-6-oxoheptanedioate <=> N-Succinyl-LL-2,6-diaminoheptanedioate. N-Succinyl-LL-2,6-diaminoheptanedioate + 2-Oxoglutarate <=> N-Succinyl-2-L-amino-6-oxoheptanedioate + L-Glutamate (R04475, EC 2.6.1.17). Catalysed by acetylornithine/N-succinyldiaminopimelate aminotransferase: APA26_07300; N-succinyldiaminopimelate aminotransferase: APA26_06290.
7) N-Succinyl-LL-2,6-diaminoheptanedioate <=> LL-2,6-Diaminoheptanedioate. N-Succinyl-LL-2,6-diaminoheptanedioate + H2O <=> Succinate + LL-2,6-Diaminoheptanedioate (R02734, EC 3.5.1.18). Catalysed by succinyl-diaminopimelate desuccinylase: APA26_06700.
8) LL-2,6-Diaminoheptanedioate <=> meso-2,6-Diaminoheptanedioate (R02735, EC 5.1.1.7). Catalysed by diaminopimelate epimerase: APA26_24660.
9) meso-2,6-Diaminoheptanedioate <=> L-Lysine. meso-2,6-Diaminoheptanedioate <=> L-Lysine + CO2 (R00451, EC 4.1.1.20). Catalysed by diaminopimelate decarboxylase: APA26_08630.

## Cobalamin biosynthesis, cobyrinate a,c-diamide => cobalamin (module M00122, complete in this genome)
1) Cob(II)yrinate a,c diamide <=> Adenosyl cobyrinate a,c diamide. 2 ATP + 2 Cob(II)yrinate a,c diamide + [Reduced NADPH---hemoprotein reductase] <=> 2 Triphosphate + 2 Adenosyl cobyrinate a,c diamide + [Oxidized NADPH---hemoprotein reductase] (R12184, EC 2.5.1.17). Catalysed by cob(I)alamin adenosyltransferase: APA26_07140; cob(I)alamin adenosyltransferase: cobOP (APA26_22490).
2) Adenosyl cobyrinate a,c diamide <=> Adenosyl cobyrinate hexaamide. Adenosyl cobyrinate a,c diamide + 4 L-Glutamine + 4 ATP + 4 H2O <=> Adenosyl cobyrinate hexaamide + 4 L-Glutamate + 4 Orthophosphate + 4 ADP (R05225, EC 6.3.5.10). Catalysed by adenosylcobyric acid synthase: cobQ (APA26_22480).
3) Adenosyl cobyrinate hexaamide <=> Adenosyl cobinamide. ATP + Adenosyl cobyrinate hexaamide + (R)-1-Aminopropan-2-ol <=> ADP + Orthophosphate + Adenosyl cobinamide (R07302, EC 6.3.1.10). Catalysed by adenosylcobinamide-phosphate synthase: cobD_cbiB (APA26_22450).
4) Adenosyl cobinamide <=> Adenosyl cobinamide phosphate. Adenosyl cobinamide + ATP <=> Adenosyl cobinamide phosphate + ADP (R05221, EC 2.7.1.156). Catalysed by adenosylcobinamide kinase / adenosylcobinamide-phosphate guanylyltransferase: cobP (APA26_22420). Alternatively: Adenosyl cobinamide + GTP <=> Adenosyl cobinamide phosphate + GDP (R06558, EC 2.7.1.156). Catalysed by adenosylcobinamide kinase / adenosylcobinamide-phosphate guanylyltransferase: cobP.
- Alternative to steps 3-4: Adenosyl cobyrinate hexaamide <=> Adenosyl cobinamide phosphate. Adenosyl cobyrinate hexaamide + D-1-Aminopropan-2-ol O-phosphate + ATP <=> Adenosyl cobinamide phosphate + ADP + Orthophosphate (R06529, EC 6.3.1.10). Catalysed by adenosylcobinamide-phosphate synthase: cobD_cbiB.
5) Adenosyl cobinamide phosphate <=> Adenosine-GDP-cobinamide. Adenosyl cobinamide phosphate + GTP <=> Adenosine-GDP-cobinamide + Diphosphate (R05222, EC 2.7.7.62). Catalysed by adenosylcobinamide kinase / adenosylcobinamide-phosphate guanylyltransferase: cobP.
6) New starting compound: Dimethylbenzimidazole <=> N1-(5-Phospho-alpha-D-ribosyl)-5,6-dimethylbenzimidazole. Nicotinate D-ribonucleotide + Dimethylbenzimidazole <=> Nicotinate + N1-(5-Phospho-alpha-D-ribosyl)-5,6-dimethylbenzimidazole + H+ (R04148, EC 2.4.2.21). Catalysed by nicotinate-nucleotide--dimethylbenzimidazole phosphoribosyltransferase: APA26_22430.
7) N1-(5-Phospho-alpha-D-ribosyl)-5,6-dimethylbenzimidazole <=> alpha-Ribazole. N1-(5-Phospho-alpha-D-ribosyl)-5,6-dimethylbenzimidazole + H2O <=> alpha-Ribazole + Orthophosphate (R04594, EC 3.1.3.73). Catalysed by alpha-ribazole phosphatase: APA26_22500, APA26_25880.
8) Adenosine-GDP-cobinamide + alpha-Ribazole <=> Cobamide coenzyme. Cobamide coenzyme + GMP <=> Adenosine-GDP-cobinamide + alpha-Ribazole (R05223, EC 2.7.8.26). Catalysed by adenosylcobinamide-GDP ribazoletransferase: APA26_22440.

## Pimeloyl-ACP biosynthesis, BioC-BioH pathway, malonyl-ACP => pimeloyl-ACP (module M00572, complete in this genome)
1) Malonyl-[acyl-carrier protein] <=> Malonyl-[acp] methyl ester. Reaction R09543.
2) Malonyl-[acp] methyl ester <=> 3-Ketoglutaryl-[acp] methyl ester. Malonyl-[acp] methyl ester + Malonyl-[acyl-carrier protein] <=> 3-Ketoglutaryl-[acp] methyl ester + CO2 + Acyl-carrier protein (R10115, EC 2.3.1.179). Catalysed by 3-oxoacyl-[acyl-carrier-protein] synthase II: APA26_11730.
3) 3-Ketoglutaryl-[acp] methyl ester <=> 3-Hydroxyglutaryl-[acp] methyl ester. 3-Ketoglutaryl-[acp] methyl ester + NADPH + H+ <=> 3-Hydroxyglutaryl-[acp] methyl ester + NADP+ (R10116, EC 1.1.1.100). Catalysed by 3-oxoacyl-[acyl-carrier protein] reductase: APA26_03300, APA26_05720, APA26_11750, APA26_22030, APA26_41590.
4) 3-Hydroxyglutaryl-[acp] methyl ester <=> Enoylglutaryl-[acp] methyl ester. 3-Hydroxyglutaryl-[acp] methyl ester <=> Enoylglutaryl-[acp] methyl ester + H2O (R10117, EC 4.2.1.59). Catalysed by 3-hydroxyacyl-[acyl-carrier-protein] dehydratase: fabZ.
5) Enoylglutaryl-[acp] methyl ester <=> Glutaryl-[acp] methyl ester. Enoylglutaryl-[acp] methyl ester + NADPH + H+ <=> Glutaryl-[acp] methyl ester + NADP+ (R10118, EC 1.3.1.10). Catalysed by enoyl-[acyl-carrier protein] reductase I: APA26_11520.
6) Glutaryl-[acp] methyl ester <=> 3-Ketopimeloyl-[acp] methyl ester. Glutaryl-[acp] methyl ester + Malonyl-[acyl-carrier protein] <=> 3-Ketopimeloyl-[acp] methyl ester + CO2 + Acyl-carrier protein (R10119, EC 2.3.1.179). Catalysed by 3-oxoacyl-[acyl-carrier-protein] synthase II: APA26_11730.
7) 3-Ketopimeloyl-[acp] methyl ester <=> 3-Hydroxypimeloyl-[acp] methyl ester. 3-Ketopimeloyl-[acp] methyl ester + NADPH + H+ <=> 3-Hydroxypimeloyl-[acp] methyl ester + NADP+ (R10120, EC 1.1.1.100). Catalysed by 3-oxoacyl-[acyl-carrier protein] reductase: APA26_03300, APA26_05720, APA26_11750, APA26_22030, APA26_41590.
8) 3-Hydroxypimeloyl-[acp] methyl ester <=> Enoylpimeloyl-[acp] methyl ester. 3-Hydroxypimeloyl-[acp] methyl ester <=> Enoylpimeloyl-[acp] methyl ester + H2O (R10121, EC 4.2.1.59). Catalysed by 3-hydroxyacyl-[acyl-carrier-protein] dehydratase: fabZ.
9) Enoylpimeloyl-[acp] methyl ester <=> Pimeloyl-[acyl-carrier protein] methyl ester. Enoylpimeloyl-[acp] methyl ester + NADPH + H+ <=> Pimeloyl-[acyl-carrier protein] methyl ester + NADP+ (R10122, EC 1.3.1.10). Catalysed by enoyl-[acyl-carrier protein] reductase I: APA26_11520.
10) Pimeloyl-[acyl-carrier protein] methyl ester <=> Pimeloyl-[acyl-carrier protein]. Pimeloyl-[acyl-carrier protein] methyl ester + H2O <=> Pimeloyl-[acyl-carrier protein] + Methanol (R09725, EC 3.1.1.85). Catalysed by pimeloyl-[acyl-carrier protein] methyl ester esterase: APA26_10920.

## Deoxyribonucleotide biosynthesis, ADP/GDP/CDP/UDP => dATP/dGTP/dCTP/dUTP (module M00053, complete in this genome)
1) ADP <=> dADP. dADP + Thioredoxin disulfide + H2O <=> Thioredoxin + ADP (R02017, EC 1.17.4.1). Catalysed by ribonucleoside-diphosphate reductase alpha chain: APA26_02280, APA26_10600; ribonucleoside-diphosphate reductase beta chain: APA26_10610.
2) dADP <=> dATP. ATP + dADP <=> ADP + dATP (R01137, EC 2.7.4.6). Catalysed by nucleoside-diphosphate kinase: APA26_19610.
3) New starting compound: GDP <=> dGDP. dGDP + Thioredoxin disulfide + H2O <=> GDP + Thioredoxin (R02019, EC 1.17.4.1). Catalysed by ribonucleoside-diphosphate reductase alpha chain: APA26_02280, APA26_10600; ribonucleoside-diphosphate reductase beta chain: APA26_10610.
4) dGDP <=> dGTP. ATP + dGDP <=> ADP + dGTP (R01857, EC 2.7.4.6). Catalysed by nucleoside-diphosphate kinase: APA26_19610.
5) New starting compound: CDP <=> dCDP. dCDP + Thioredoxin disulfide + H2O <=> Thioredoxin + CDP (R02024, EC 1.17.4.1). Catalysed by ribonucleoside-diphosphate reductase alpha chain: APA26_02280, APA26_10600; ribonucleoside-diphosphate reductase beta chain: APA26_10610.
6) dCDP <=> dCTP. ATP + dCDP <=> ADP + dCTP (R02326, EC 2.7.4.6). Catalysed by nucleoside-diphosphate kinase: APA26_19610.
7) New starting compound: UDP <=> dUDP. dUDP + Thioredoxin disulfide + H2O <=> Thioredoxin + UDP (R02018, EC 1.17.4.1). Catalysed by ribonucleoside-diphosphate reductase alpha chain: APA26_02280, APA26_10600; ribonucleoside-diphosphate reductase beta chain: APA26_10610.
8) dUDP <=> dUTP. ATP + dUDP <=> ADP + dUTP (R02331, EC 2.7.4.6). Catalysed by nucleoside-diphosphate kinase: APA26_19610.

## Citrate cycle, first carbon oxidation, oxaloacetate => 2-oxoglutarate (module M00010, complete in this genome)
1) Oxaloacetate + Acetyl-CoA <=> Citrate. Citrate + CoA <=> Acetyl-CoA + H2O + Oxaloacetate (R00351, EC 2.3.3.1, 2.3.3.5). Catalysed by citrate synthase: APA26_10670; 2-methylcitrate synthase: APA26_03600.
2) Citrate <=> Isocitrate. Citrate <=> cis-Aconitate + H2O (R01325, EC 4.2.1.3). Catalysed by aconitate hydratase: APA26_25120. Then: Isocitrate <=> cis-Aconitate + H2O (R01900, EC 4.2.1.3). Catalysed by aconitate hydratase: APA26_25120. Alternatively: Citrate <=> Isocitrate (R01324, EC 4.2.1.3). Catalysed by aconitate hydratase: APA26_25120.
3) Isocitrate <=> 2-Oxoglutarate. Isocitrate + NADP+ <=> Oxalosuccinate + NADPH + H+ (R01899, EC 1.1.1.42). Catalysed by isocitrate dehydrogenase: APA26_06250. Then: Oxalosuccinate <=> 2-Oxoglutarate + CO2 (R00268, EC 1.1.1.42). Catalysed by isocitrate dehydrogenase: APA26_06250. Alternatively: Isocitrate + NADP+ <=> 2-Oxoglutarate + CO2 + NADPH + H+ (R00267, EC 1.1.1.42). Catalysed by isocitrate dehydrogenase: APA26_06250. Alternatively: Isocitrate + NAD+ <=> 2-Oxoglutarate + CO2 + NADH + H+ (R00709, EC 1.1.1.41). Catalysed by isocitrate dehydrogenase (NAD+): APA26_10420.

## PreQ1 biosynthesis, GTP => 7-Aminomethyl-7-deazaguanine (module M00988, complete in this genome)
1) GTP <=> Formamidopyrimidine nucleoside triphosphate. GTP + H2O <=> Formamidopyrimidine nucleoside triphosphate (R00428, EC 3.5.4.16). Catalysed by GTP cyclohydrolase IA: APA26_18410.
2) Formamidopyrimidine nucleoside triphosphate <=> 2,5-Diaminopyrimidine nucleoside triphosphate. Formamidopyrimidine nucleoside triphosphate + H2O <=> 2,5-Diaminopyrimidine nucleoside triphosphate + Formate (R05046, EC 3.5.4.16). Catalysed by GTP cyclohydrolase IA: APA26_18410.
